Linoleic acid metabolism in Helicobacter cetorum (strain ATCC BAA-540 / MIT 99-5656)
Subsystem of Path2Models BMID000000142418, a genome-scale metabolic model of Helicobacter cetorum (strain ATCC BAA-540 / MIT 99-5656). It holds 1 reaction and 1 gene.
The model assigns no subsystems; reactions are grouped by the KEGG pathway of their KEGG reaction, so a group may be only a fragment of its pathway. Arrows are two-way because the pipeline did not curate directions.

- linoleate + 1-acylglycerophosphocholine <=> a 1,2-diacyl-sn-glycero-3-phosphocholine + H2O in the intracellular. Phosphatidylcholine 2-acylhydrolase (EC 3.1.1.4), encoded by HCD_01535.